Cardiolipin Biosynthesis CL(11:0/a-21:0/i-21:0/24:0) (SMP0261018)

Organism: Mus musculus
Category: Metabolite Pathway / Metabolic

Description:
Cardiolipin (CL) is an important component of the inner mitochondrial membrane where it constitutes about 20% of the total lipid composition. It is essential for the optimal function of numerous enzymes that are involved in mitochondrial energy metabolism (Wikipedia). Cardiolipin biosynthesis occurs mainly in the mitochondria, but there also exists an alternative synthesis route for CDP-diacylglycerol that takes place in the endoplasmic reticulum. This second route may supplement this pathway. All membrane-localized enzymes are coloured dark green in the image. First, dihydroxyacetone phosphate (or glycerone phosphate) from glycolysis is used by the cytosolic enzyme glycerol-3-phosphate dehydrogenase [NAD(+)] to synthesize sn-glycerol 3-phosphate. Second, the mitochondrial outer membrane enzyme glycerol-3-phosphate acyltransferase esterifies an acyl-group to the sn-1 position of sn-glycerol 3-phosphate to form 1-acyl-sn-glycerol 3-phosphate (lysophosphatidic acid or LPA). Third, the enzyme 1-acyl-sn-glycerol-3-phosphate acyltransferase converts LPA into phosphatidic acid (PA or 1,2-diacyl-sn-glycerol 3-phosphate) by esterifying an acyl-group to the sn-2 position of the glycerol backbone. PA is then transferred to the inner mitochondrial membrane to continue cardiolipin synthesis. Fourth, magnesium-dependent phosphatidate cytidylyltransferase catalyzes the conversion of PA into CDP-diacylglycerol. Fifth, CDP-diacylglycerol--glycerol-3-phosphate 3-phosphatidyltransferase synthesizes phosphatidylglycerophosphate (PGP). Sixth, phosphatidylglycerophosphatase and protein-tyrosine phosphatase dephosphorylates PGP to form phosphatidylglycerol (PG). Last, cardiolipin synthase catalyzes the synthesis of cardiolipin by transferring a phosphatidyl group from a second CDP-diacylglycerol to PG. It requires a divalent metal cation cofactor.

References:
PMID 3027100, PMID 3755721, PMID 3015943, PMID 1721057, PMID 16682971, PMID 16141072